Mismatch repair - Brucella abortus A13334
KEGG pathway baa03430
Organism: Brucella abortus A13334 (Prokaryotes > Bacteria > Alphaproteobacteria > Brucella)
The steps and any description are KEGG's general ones. This genome's genes are matched to them by orthology.
Class: Genetic Information Processing > Replication and repair

Genes
- BAA13334_I00230: DNA mismatch repair protein MutS [K03555]
- BAA13334_II00555: DNA mismatch repair protein mutL [K03572]
- BAA13334_I01718: UvrD/REP helicase [K03657; EC 5.6.2.4]
- BAA13334_II00973: exodeoxyribonuclease VII large subunit [K03601; EC 3.1.11.6]
- BAA13334_I03239: exodeoxyribonuclease VII, small subunit [K03602; EC 3.1.11.6]
- BAA13334_I01954: single-stranded-DNA-specific exonuclease RecJ [K07462; EC 3.1.-.-]
- BAA13334_I02210: single-stranded DNA-binding protein [K03111]
- BAA13334_I02652: DNA polymerase III subunit alpha [K02337; EC 2.7.7.7]
- BAA13334_I00472: DNA polymerase III subunit beta [K02338; EC 2.7.7.7]
- BAA13334_I00422: DNA polymerase III subunit gamma/tau [K02343; EC 2.7.7.7]
- BAA13334_I00704: DNA polymerase III, delta subunit [K02340; EC 2.7.7.7]
- BAA13334_I02391: DNA polymerase III subunit delta [K02341; EC 2.7.7.7]
- BAA13334_I00679: DNA polymerase III, epsilon subunit [K02342; EC 2.7.7.7]
- BAA13334_II01192: exonuclease, DNA polymerase III, epsilon subunit family [K02342; EC 2.7.7.7]
- BAA13334_II01722: DNA polymerase III subunit epsilon [K02342; EC 2.7.7.7]
- BAA13334_I02861: DNA polymerase III subunit chi [K02339; EC 2.7.7.7]
- BAA13334_I01706: DNA ligase, NAD-dependent [K01972; EC 6.5.1.2]
